Organism: Acidaminococcus intestini
Category: Metabolite Pathway / Metabolic
Propagated by homology from SMP0653498

Description:
The metabolism of 1-Acyl-sn-glycero-3-phosphoethanolamine compounds represents a tightly coordinated sequence of biosynthetic and degradative processes that connect lipid metabolism with central carbon pathways such as glycolysis. The pathway typically begins with the formation of glycerol 3-phosphate, generated through the NADPH-dependent reduction of dihydroxyacetone phosphate (DHAP) by glycerol-3-phosphate dehydrogenase, linking the lipid pathway to glycolytic intermediates. This glycerol 3-phosphate then serves as a foundational scaffold for phospholipid biosynthesis. In the first acylation step, glycerol-3-phosphate acyltransferase transfers an acyl group from a corresponding acyl-CoA (such as lauroyl-, myristoyl-, or palmitoyl-CoA) to the sn-1 position, producing a lysophosphatidic acid (LysoPA) species. A second acyl chain, typically unsaturated, is added at the sn-2 position by 1-acylglycerol-3-phosphate O-acyltransferase, forming a fully acylated phosphatidic acid (PA). This PA is then activated by CDP-diglyceride synthetase using cytidine triphosphate (CTP) to yield CDP-diacylglycerol (CDP-DG), a key intermediate in the biosynthesis of phospholipids. Through the action of phosphatidylserine synthase, L-serine is incorporated to form phosphatidylserine (PS), which is subsequently decarboxylated by phosphatidylserine decarboxylase to produce phosphatidylethanolamine (PE). This PE can then undergo N-acylation of its ethanolamine headgroup, catalyzed by phospholipase A1, which transfers an additional acyl group (often saturated) from an acyl-CoA to form 1-Acyl-sn-glycero-3-phosphoethanolamine (N-acyl-PE). At this point, the N-acyl-PE molecule may function as a membrane-associated signaling or structural lipid. However, it can also be routed back into central metabolism. Glycerophosphoryl diester phosphodiesterase hydrolyzes the compound to yield 1-acyl-sn-glycerol 3-phosphate, ethanolamine, and a proton. The liberated ethanolamine is further catabolized by ethanolamine ammonia-lyase, which converts it into acetaldehyde and ammonia. Acetaldehyde is then oxidized by acetaldehyde dehydrogenase in the presence of NAD⁺ and Coenzyme A to form acetyl-CoA, a core metabolic intermediate that feeds directly into the TCA cycle or glycolysis via the acetyl-CoA.

Pathway: 1-Acyl-sn-glycero-3-phosphoglycerol (N-C14:1) metabolism (SMP0701129)